# Cardiolipin Biosynthesis CL(i-15:0/16:0/22:0/i-22:0) (SMP0687955)

Organism: Rattus norvegicus
Category: Metabolite Pathway / Metabolic
Propagated by homology from SMP0236005

## Description
Cardiolipin (CL) is an important component of the inner mitochondrial membrane where it constitutes about 20% of the total lipid composition. It is essential for the optimal function of numerous enzymes that are involved in mitochondrial energy metabolism (Wikipedia). Cardiolipin biosynthesis occurs mainly in the mitochondria, but there also exists an alternative synthesis route for CDP-diacylglycerol that takes place in the endoplasmic reticulum. This second route may supplement this pathway. All membrane-localized enzymes are coloured dark green in the image. First, dihydroxyacetone phosphate (or glycerone phosphate) from glycolysis is used by the cytosolic enzyme glycerol-3-phosphate dehydrogenase [NAD(+)] to synthesize sn-glycerol 3-phosphate. Second, the mitochondrial outer membrane enzyme glycerol-3-phosphate acyltransferase esterifies an acyl-group to the sn-1 position of sn-glycerol 3-phosphate to form 1-acyl-sn-glycerol 3-phosphate (lysophosphatidic acid or LPA). Third, the enzyme 1-acyl-sn-glycerol-3-phosphate acyltransferase converts LPA into phosphatidic acid (PA or 1,2-diacyl-sn-glycerol 3-phosphate) by esterifying an acyl-group to the sn-2 position of the glycerol backbone. PA is then transferred to the inner mitochondrial membrane to continue cardiolipin synthesis. Fourth, magnesium-dependent phosphatidate cytidylyltransferase catalyzes the conversion of PA into CDP-diacylglycerol. Fifth, CDP-diacylglycerol--glycerol-3-phosphate 3-phosphatidyltransferase synthesizes phosphatidylglycerophosphate (PGP). Sixth, phosphatidylglycerophosphatase and protein-tyrosine phosphatase dephosphorylates PGP to form phosphatidylglycerol (PG). Last, cardiolipin synthase catalyzes the synthesis of cardiolipin by transferring a phosphatidyl group from a second CDP-diacylglycerol to PG. It requires a divalent metal cation cofactor.

## References
PMID 15057822, PMID 22673903, PMID 15489334, PMID 15632090